lane821s003043_bin.1.s (franciscozorrilla/soil_auxo): Nitrogen metabolism
Organism: an organism or community that the file does not name
9 reactions and 4 genes.
The model file names no subsystems; reactions are grouped by the subsystem or pathway that their identifiers have in BiGG, VMH, KEGG or MetaCyc, so a group may be only a fragment of its pathway.

1. Agmatine deaminase, EC 3.5.3.12
   Agmatine + H2O => N-Carbamoylputrescine + Ammonium  (cytosol)

2. N-carbamoylputrescine amidohydrolase
   N-Carbamoylputrescine + 2 H2O + H+ => Bicarbonate + Ammonium + Putrescine  (cytosol)
   Genes: NODE_7_length_162255_cov_1109_776283_99

3. Urea carboxylase, EC 6.3.4.6
   ATP + Bicarbonate + Urea <=> ADP + Allophanate + H+ + Phosphate  (cytosol)
   Genes: NODE_11_length_30854_cov_947_379179_6

4. Allophanate hydrolase, EC 3.5.1.54
   Allophanate + H2O + 3 H+ => 2 CO2 + 2 Ammonium  (cytosol)
   Genes: NODE_11_length_30854_cov_947_379179_6

5. ANDO1
   Anthranilate + NADH + O2 + 2 H+ => Catechol + CO2 + NAD+ + Ammonia  (cytosol)

6. Glycine cleavage system, cytosol, EC 1.4.4.2, 1.8.1.4, 2.1.2.10
   CO2 + 5,10-Methylenetetrahydrofolate + NADH + Ammonium => Glycine + NAD+ + 5,6,7,8-Tetrahydrofolate  (cytosol)
   Genes: NODE_1_length_1164026_cov_983_242877_472

7. Nitric oxide dioxygenase, EC 1.14.12.17
   NADH + 2 Nitric oxide + 2 O2 => H+ + NAD+ + 2 Nitrate  (cytosol)
   Genes: NODE_3_length_430301_cov_1120_196463_34

8. Nitric oxide dioxygenase, EC 1.14.12.17
   NADPH + 2 Nitric oxide + 2 O2 => H+ + NADP+ + 2 Nitrate  (cytosol)
   Genes: NODE_3_length_430301_cov_1120_196463_34

9. Nitrite Reductase (Ubiquinole-8, periplasm)
   2 H+ [periplasm] + Nitrite [periplasm] + 3 Ubiquinol-8 [cytosol] => 2 H2O [periplasm] + Ammonium [periplasm] + 3 Ubiquinone-8 [cytosol]

Genes: NODE_11_length_30854_cov_947_379179_6, NODE_7_length_162255_cov_1109_776283_99, NODE_1_length_1164026_cov_983_242877_472, NODE_3_length_430301_cov_1120_196463_34